Cofactor and Prosthetic Group Biosynthesis in Bacillus persicus B48 IBRC M 10115 DSM 25386 CECT 8001
Subsystem of EMBL GEMs Bacillus persicus B48 IBRC M 10115 DSM 25386 CECT 8001, a genome-scale metabolic model of Bacillus persicus B48 IBRC M 10115 DSM 25386 CECT 8001. It holds 89 reactions and 99 genes.
The model file names no subsystems; reactions are grouped by the subsystem or pathway that their identifiers have in BiGG, VMH, KEGG or MetaCyc, so a group may be only a fragment of its pathway.

1. Acyl-carrier protein synthase, EC 2.7.8.7
   Apoprotein + CoA → Acyl carrier protein + H+ + Adenosine 3',5'-bisphosphate  (cytosol)
   Genes: WP_090750342.1

2. 4-amino-4-deoxychorismate synthase, EC 2.6.1.85
   Chorismate + L-Glutamine → 4-amino-4-deoxychorismate + L-Glutamate  (cytosol)
   Genes: WP_090749178.1

3. 4-aminobenzoate synthase, EC 4.1.3.38
   4-amino-4-deoxychorismate → 4-Aminobenzoate + H+ + Pyruvate  (cytosol)
   Genes: WP_090741151.1 or WP_090749178.1

4. 1-deoxy-D-xylulose 5-phosphate synthase, EC 2.2.1.7
   Glyceraldehyde 3-phosphate + H+ + Pyruvate → CO2 + 1-deoxy-D-xylulose 5-phosphate  (cytosol)
   Genes: WP_090744877.1

5. 1-deoxy-D-xylulose reductoisomerase, EC 1.1.1.267
   1-deoxy-D-xylulose 5-phosphate + H+ + NADPH → 2-C-methyl-D-erythritol 4-phosphate + NADP+  (cytosol)
   Genes: WP_090742023.1

6. 2-C-methyl-D-erythritol 4-phosphate cytidylyltransferase, EC 2.7.7.60
   2-C-methyl-D-erythritol 4-phosphate + CTP + H+ → 4-(cytidine 5'-diphospho)-2-C-methyl-D-erythritol + Diphosphate  (cytosol)
   Genes: WP_090749723.1

7. 4-(cytidine 5'-diphospho)-2-C-methyl-D-erythritol kinase, EC 2.7.1.148
   4-(cytidine 5'-diphospho)-2-C-methyl-D-erythritol + ATP → 2-phospho-4-(cytidine 5'-diphospho)-2-C-methyl-D-erythritol + ADP + H+  (cytosol)
   Genes: WP_090749993.1

8. 2-C-methyl-D-erythritol 2,4-cyclodiphosphate synthase, EC 4.6.1.12
   2-phospho-4-(cytidine 5'-diphospho)-2-C-methyl-D-erythritol → 2-C-methyl-D-erythritol 2,4-cyclodiphosphate + CMP  (cytosol)
   Genes: WP_090749721.1

9. 2C-methyl-D-erythritol 2,4 cyclodiphosphate dehydratase
   2-C-methyl-D-erythritol 2,4-cyclodiphosphate + NADH → 1-hydroxy-2-methyl-2-(E)-butenyl 4-diphosphate + H2O + NAD+  (cytosol)
   Genes: WP_090741007.1

10. 1-hydroxy-2-methyl-2-(E)-butenyl 4-diphosphate reductase (dmpp), EC 1.17.1.2
   H+ + 1-hydroxy-2-methyl-2-(E)-butenyl 4-diphosphate + NADH → Dimethylallyl diphosphate + H2O + NAD+  (cytosol)
   Genes: WP_090741024.1 or WP_090744627.1

11. Dimethylallyltranstransferase, EC 2.5.1.1
   Dimethylallyl diphosphate + Isopentenyl diphosphate → Geranyl diphosphate + Diphosphate  (cytosol)
   Genes: WP_090743670.1 or WP_090744880.1

12. Geranyltranstransferase, EC 2.5.1.10
   Geranyl diphosphate + Isopentenyl diphosphate → Farnesyl diphosphate + Diphosphate  (cytosol)
   Genes: WP_090743670.1 or WP_090744880.1

13. Octaprenyl pyrophosphate synthase, EC 2.5.1.90
   Farnesyl diphosphate + 5 Isopentenyl diphosphate → All-trans-Octaprenyl diphosphate + 5 Diphosphate  (cytosol)

14. 1,4-dihydroxy-2-naphthoate octaprenyltransferase
   1,4-Dihydroxy-2-naphthoate + All-trans-Octaprenyl diphosphate → 2-Demethylmenaquinone 8 + CO2 + H+ + Diphosphate  (cytosol)

15. S-adenosylmethione:2-demethylmenaquinone methyltransferase
   2-Demethylmenaquinone 8 + S-Adenosyl-L-methionine → S-Adenosyl-L-homocysteine + H+ + Menaquinone 8  (cytosol)
   Genes: WP_090740853.1 or WP_090742104.1 or WP_090745248.1

16. Isopentenyl-diphosphate D-isomerase, EC 5.3.3.2
   Isopentenyl diphosphate ⇌ Dimethylallyl diphosphate  (cytosol)
   Genes: WP_090744624.1

17. 1-hydroxy-2-methyl-2-(E)-butenyl 4-diphosphate reductase (ipdp), EC 1.17.1.2
   H+ + 1-hydroxy-2-methyl-2-(E)-butenyl 4-diphosphate + NADH → H2O + Isopentenyl diphosphate + NAD+  (cytosol)
   Genes: WP_090741024.1 or WP_090744627.1

18. Dihydrofolate synthase, EC 6.3.2.17
   ATP + Dihydropteroate + L-Glutamate → ADP + 7,8-Dihydrofolate + H+ + Phosphate  (cytosol)
   Genes: WP_090741290.1

19. Dihydrofolate reductase, EC 1.5.1.3
   7,8-Dihydrofolate + H+ + NADPH ⇌ NADP+ + 5,6,7,8-Tetrahydrofolate  (cytosol)
   Genes: WP_090744360.1 or WP_090748709.1

20. Glutamyl-tRNA synthetase, EC 6.1.1.24
   ATP + L-Glutamate + TRNA (Glu) → AMP + L-Glutamyl-tRNA(Glu) + Diphosphate  (cytosol)
   Genes: WP_090749720.1

21. Glutamyl-tRNA reductase, EC 1.2.1.70
   L-Glutamyl-tRNA(Glu) + H+ + NADPH → L-Glutamate 1-semialdehyde + NADP+ + TRNA (Glu)  (cytosol)
   Genes: WP_090741312.1

22. Glutamate-1-semialdehyde aminotransferase, EC 5.4.3.8
   L-Glutamate 1-semialdehyde ⇌ 5-Amino-4-oxopentanoate  (cytosol)
   Genes: WP_090741300.1 or WP_090750234.1

23. Porphobilinogen synthase, EC 4.2.1.24
   2 5-Amino-4-oxopentanoate → H+ + 2 H2O + Porphobilinogen  (cytosol)
   Genes: WP_090741304.1

24. Hydroxymethylbilane synthase, EC 4.3.1.8
   H2O + 4 Porphobilinogen → Hydroxymethylbilane + 4 Ammonium  (cytosol)
   Genes: WP_090741308.1

25. Uroporphyrinogen-III synthase, EC 4.2.1.75
   Hydroxymethylbilane → H2O + Uroporphyrinogen III  (cytosol)
   Genes: WP_090741306.1 or WP_090743317.1

26. Uroporphyrinogen decarboxylase (uroporphyrinogen III), EC 4.1.1.37
   4 H+ + Uroporphyrinogen III → 4 CO2 + Coproporphyrinogen III  (cytosol)
   Genes: WP_090746521.1

27. Coproporphyrinogen oxidase (O2 required), EC 1.3.3.3
   Coproporphyrinogen III + 2 H+ + O2 → 2 CO2 + 2 H2O + Protoporphyrinogen IX  (cytosol)
   Genes: WP_090741086.1 or WP_090746450.1

28. Protoporphyrinogen oxidase (aerobic), EC 1.3.3.4
   1.5 O2 + Protoporphyrinogen IX → 3 H2O + Protoporphyrin  (cytosol)
   Genes: WP_090742644.1 or WP_090748848.1

29. Ferrochelatase, EC 4.99.1.1
   Fe2+ + Protoporphyrin → 2 H+ + Protoheme  (cytosol)

30. 5-amino-6-(5-phosphoribosylamino)uracil reductase, EC 1.1.1.193
   5-Amino-6-(5'-phosphoribosylamino)uracil + H+ + NADPH → 5-Amino-6-(5'-phosphoribitylamino)uracil + NADP+  (cytosol)
   Genes: WP_090740210.1

31. Pyrimidine phosphatase, EC 3.1.3.-
   5-Amino-6-(5'-phosphoribitylamino)uracil + H2O → 4-(1-D-Ribitylamino)-5-aminouracil + Phosphate  (cytosol)

32. Riboflavin synthase, EC 2.5.1.78
   4-(1-D-Ribitylamino)-5-aminouracil + 3,4-dihydroxy-2-butanone 4-phosphate → 6,7-Dimethyl-8-(1-D-ribityl)lumazine + 2 H2O + Phosphate  (cytosol)
   Genes: WP_090740216.1 or (WP_090740212.1 and WP_090740216.1)

33. Riboflavin synthase, EC 2.5.1.9
   2 6,7-Dimethyl-8-(1-D-ribityl)lumazine → 4-(1-D-Ribitylamino)-5-aminouracil + Riboflavin  (cytosol)
   Genes: WP_090740216.1 or (WP_090740212.1 and WP_090740216.1)

34. Flavin reductase, EC 1.5.1.41
   H+ + NADPH + Riboflavin → NADP+ + Reduced riboflavin  (cytosol)
   Genes: WP_090742550.1

35. Riboflavin kinase, EC 2.7.1.26
   ATP + Riboflavin → ADP + FMN + H+  (cytosol)
   Genes: WP_090742054.1

36. FMN adenylyltransferase, EC 2.7.7.2
   ATP + FMN + H+ → FAD + Diphosphate  (cytosol)
   Genes: WP_090742054.1

37. FMN reductase, EC 1.5.1.42
   FMN + H+ + NADH → Reduced FMN + NAD+  (cytosol)
   Genes: WP_090750131.1

38. Aspartate 1-decarboxylase, EC 4.1.1.15
   L-Aspartate + H+ → Beta-Alanine + CO2  (cytosol)
   Genes: WP_090744509.1

39. Pantothenate synthase, EC 6.3.2.1
   Beta-Alanine + ATP + (R)-Pantoate → AMP + H+ + (R)-Pantothenate + Diphosphate  (cytosol)
   Genes: WP_090744512.1

40. Pantothenate kinase, EC 2.7.1.33
   ATP + (R)-Pantothenate → D-4'-Phosphopantothenate + ADP + H+  (cytosol)
   Genes: WP_090740118.1 or WP_090747262.1 or WP_090750043.1

41. L-aspartate oxidase, EC 1.4.3.16
   L-Aspartate + O2 → H+ + Hydrogen peroxide + Iminoaspartate  (cytosol)
   Genes: WP_090741226.1

42. Quinolinate synthase, EC 2.5.1.72
   Dihydroxyacetone phosphate + Iminoaspartate → 2 H2O + Phosphate + Quinolinate  (cytosol)
   Genes: WP_090741221.1

43. Nicotinate-nucleotide diphosphorylase (carboxylating), EC 2.4.2.19
   2 H+ + 5-Phospho-alpha-D-ribose 1-diphosphate + Quinolinate → CO2 + Nicotinate D-ribonucleotide + Diphosphate  (cytosol)
   Genes: WP_090741224.1

44. Biotin synthase, EC 2.8.1.6
   Dethiobiotin + 2 Sulfur ⇌ Biotin + Hydrogen sulfide  (cytosol)
   Genes: WP_090741831.1

45. Cyclic pyranopterin monophosphate synthase, EC 4.1.99.18
   GTP + H2O → Cyclic pyranopterin monophosphate + Diphosphate  (cytosol)
   Genes: WP_090749238.1 and WP_090750410.1

46. Molybdopterin synthase
   Cyclic pyranopterin monophosphate + Cu2+ + 2 MoaD Protein with thiocarboxylate → 5 H+ + 2 MoaD Protein with carboxylate + Molybdopterin  (cytosol)
   Genes: WP_090748572.1 and WP_090748574.1

47. Molybdopterin synthase sulfurylase
   ATP + H+ + MoaD Protein with carboxylate → MoaD Protein with bound AMP + Diphosphate  (cytosol)

48. MoaD sulfuration (nadh, assumed)
   IscS with bound sulfur + MoaD Protein with bound AMP + NADH → AMP + IscS sulfur acceptor protein + MoaD Protein with thiocarboxylate + NAD+  (cytosol)
   Genes: WP_090745401.1 and WP_090748574.1

49. ISC Cysteine desulfuration
   L-Cysteine + IscS sulfur acceptor protein → L-Alanine + IscS with bound sulfur  (cytosol)
   Genes: WP_090745401.1

50. Alanine transaminase
   L-Alanine + Pyridoxal 5'-phosphate → Pyridoxamine 5'-phosphate + Pyruvate  (cytosol)

51. Hypothetical enyme, EC 3.1.3.74
   H2O + Pyridoxamine 5'-phosphate → Phosphate + Pyridoxamine  (cytosol)
   Genes: WP_090743040.1 or WP_090748652.1

52. Pyridoxamine kinase, EC 2.7.1.35
   ATP + Pyridoxamine → ADP + H+ + Pyridoxamine 5'-phosphate  (cytosol)

53. Pyridoxamine 5'-phosphate oxidase, EC 1.4.3.5
   H2O + O2 + Pyridoxamine 5'-phosphate → Hydrogen peroxide + Ammonium + Pyridoxal 5'-phosphate  (cytosol)
   Genes: WP_090745140.1

54. Molybdopterin adenylyltransferase, EC 2.7.7.75
   ATP + H+ + Molybdopterin → Adenylated molybdopterin + Diphosphate  (cytosol)
   Genes: WP_090741598.1

55. Bis-molybdenum cofactor synthase
   Molybdenum cofactor + Adenylated molybdopterin → AMP + Bis-molybdenum cofactor + Cu2+  (cytosol)
   Genes: WP_090746670.1 or WP_090748635.1

56. Bis-molybdopterin guanine dinucleotide synthase (single GDP)
   Bis-molybdenum cofactor + GTP + H+ → Bis-molybdopterin mono-guanine dinucleotide + Diphosphate  (cytosol)
   Genes: WP_090746673.1 or WP_090748568.1

57. Bis-molybdopterin guanine dinucleotide synthase
   Bis-molybdopterin mono-guanine dinucleotide + GTP + H+ → Bis-molybdopterin guanine dinucleotide + Diphosphate  (cytosol)
   Genes: WP_090746673.1 or WP_090748568.1

58. Molybdenum cofactor synthase
   2 H+ + Molybdate + Adenylated molybdopterin → AMP + Cu2+ + H2O + Molybdenum cofactor  (cytosol)
   Genes: WP_090746670.1 or WP_090748635.1

59. 3,4-Dihydroxy-2-butanone-4-phosphate synthase, EC 4.1.99.12
   D-Ribulose 5-phosphate → 3,4-dihydroxy-2-butanone 4-phosphate + Formate + H+  (cytosol)
   Genes: WP_090740214.1 or WP_090748195.1

60. FAD reductase, EC 1.5.1.45
   FAD + H+ + NADH → FADH2 + NAD+  (cytosol)
   Genes: WP_090749372.1

61. GTP cyclohydrolase I, EC 3.5.4.16
   GTP + H2O → 2-Amino-4-hydroxy-6-(erythro-1,2,3-trihydroxypropyl)dihydropteridine triphosphate + Formate + H+  (cytosol)
   Genes: WP_090744595.1 or WP_090748169.1

62. Dihydroneopterin triphosphate pyrophosphatase, EC 3.6.1.67
   2-Amino-4-hydroxy-6-(erythro-1,2,3-trihydroxypropyl)dihydropteridine triphosphate + H2O → Dihydroneopterin monophosphate + H+ + Diphosphate  (cytosol)
   Genes: WP_090741773.1 or WP_090744036.1 or WP_090744666.1 or WP_090746898.1

63. Dihydroneopterin monophosphate dephosphorylase, EC 3.6.1.-
   Dihydroneopterin monophosphate + H2O → Dihydroneopterin + Phosphate  (cytosol)
   Genes: WP_090744036.1 or WP_090744666.1 or WP_090746383.1

64. GTP diphosphokinase, EC 2.7.6.5
   ATP + GTP → AMP + Guanosine 3'-diphosphate 5'-triphosphate + H+  (cytosol)
   Genes: WP_090739926.1 or WP_090741189.1 or WP_090746766.1

65. Guanosine-5'-triphosphate,3'-diphosphate diphosphatase, EC 3.6.1.40
   Guanosine 3'-diphosphate 5'-triphosphate + H2O → H+ + Phosphate + Guanosine 3',5'-bis(diphosphate)  (cytosol)

66. Guanosine-3',5'-bis(diphosphate) 3'-diphosphatase, EC 3.1.7.2
   H2O + Guanosine 3',5'-bis(diphosphate) → GDP + Diphosphate  (cytosol)
   Genes: WP_090739926.1

67. Hydroxyethylthiazole kinase, EC 2.7.1.50
   4-Methyl-5-(2-hydroxyethyl)-thiazole + ATP → 4-Methyl-5-(2-phosphoethyl)-thiazole + ADP + H+  (cytosol)
   Genes: WP_090749372.1

68. Thiamine-phosphate diphosphorylase, EC 2.5.1.3
   2-Methyl-4-amino-5-hydroxymethylpyrimidine diphosphate + 4-Methyl-5-(2-phosphoethyl)-thiazole + H+ → Diphosphate + Thiamin monophosphate  (cytosol)
   Genes: WP_090749369.1

69. Thiamine-phosphate kinase, EC 2.7.4.16
   ATP + Thiamin monophosphate → ADP + Thiamine diphosphate  (cytosol)

70. Hydroxymethylpyrimidine kinase (ATP), EC 2.7.1.49
   4-Amino-5-hydroxymethyl-2-methylpyrimidine + ATP → 4-Amino-2-methyl-5-phosphomethylpyrimidine + ADP + H+  (cytosol)
   Genes: WP_090748555.1 or WP_090749367.1

71. Phosphomethylpyrimidine kinase, EC 2.7.4.7
   4-Amino-2-methyl-5-phosphomethylpyrimidine + ATP → 2-Methyl-4-amino-5-hydroxymethylpyrimidine diphosphate + ADP  (cytosol)
   Genes: WP_090748555.1 or WP_090749367.1

72. 2-Methyl-4-amino-5-hydroxymethylpyrimidine diphosphatase
   2-Methyl-4-amino-5-hydroxymethylpyrimidine diphosphate + H2O → 4-Amino-2-methyl-5-phosphomethylpyrimidine + H+ + Phosphate  (cytosol)
   Genes: WP_090740504.1

73. Isochorismate synthase, EC 5.4.4.2
   Chorismate ⇌ Isochorismate  (cytosol)
   Genes: WP_090741802.1

74. 3-methyl-2-oxobutanoate hydroxymethyltransferase, EC 2.1.2.11
   3-Methyl-2-oxobutanoate + H2O + 5,10-Methylenetetrahydrofolate → 2-Dehydropantoate + 5,6,7,8-Tetrahydrofolate  (cytosol)
   Genes: WP_090744516.1

75. 2-dehydropantoate 2-reductase, EC 1.1.1.169
   2-Dehydropantoate + H+ + NADPH → NADP+ + (R)-Pantoate  (cytosol)
   Genes: WP_090745128.1 or WP_090747495.1 or WP_090748966.1

76. NAD diphosphatase, EC 3.6.1.9
   H2O + NAD+ → AMP + 2 H+ + NMN  (cytosol)
   Genes: WP_090745048.1

77. Nicotinamide-nucleotide adenylyltransferase, EC 2.7.7.18
   ATP + H+ + NMN → NAD+ + Diphosphate  (cytosol)
   Genes: WP_090741117.1

78. NAD kinase, EC 2.7.1.23
   ATP + NAD+ → ADP + H+ + NADP+  (cytosol)
   Genes: WP_090746769.1

79. NAD synthase (nh3), EC 6.3.1.5
   ATP + Deamino-NAD+ + Ammonium → AMP + H+ + NAD+ + Diphosphate  (cytosol)
   Genes: WP_090741173.1 or WP_090747152.1

80. Nicotinamidase, EC 3.5.1.19
   H2O + Nicotinamide → Nicotinate + Ammonium  (cytosol)
   Genes: WP_090745079.1 or WP_090750542.1

81. Phosphopantothenoylcysteine decarboxylase, EC 4.1.1.36
   N-((R)-4-Phosphopantothenoyl)-L-cysteine + H+ → CO2 + Pantetheine 4'-phosphate  (cytosol)
   Genes: WP_090741917.1

82. Pantetheine-phosphate adenylyltransferase, EC 2.7.7.3
   ATP + H+ + Pantetheine 4'-phosphate → Dephospho-CoA + Diphosphate  (cytosol)
   Genes: WP_090747559.1

83. Dephospho-CoA kinase, EC 2.7.1.24
   ATP + Dephospho-CoA → ADP + CoA + H+  (cytosol)
   Genes: WP_090741519.1

84. Ribosylnicotinamide kinase, EC 2.7.1.22
   ATP + N Ribosylnicotinamide C11H15N2O5 → ADP + H+ + NMN  (cytosol)
   Genes: WP_090745904.1

85. O-succinylbenzoate-CoA synthase, EC 4.2.1.113
   2-Succinyl-6-hydroxy-2,4-cyclohexadiene-1-carboxylate → H2O + O-Succinylbenzoate  (cytosol)
   Genes: WP_090741790.1

86. O-succinylbenzoate-CoA ligase, EC 6.2.1.26
   ATP + CoA + O-Succinylbenzoate → AMP + Diphosphate + O-Succinylbenzoyl-CoA  (cytosol)
   Genes: WP_090741794.1

87. Naphthoate synthase, EC 4.1.3.36
   O-Succinylbenzoyl-CoA → CoA + 1,4-Dihydroxy-2-naphthoate  (cytosol)
   Genes: WP_090741797.1

88. Iron-sulfur cluster damage (peroxide, spontaneous)
   2 [4Fe-4S] iron-sulfur cluster + 2 H+ + Hydrogen peroxide → 2 [3Fe-4S] damaged iron-sulfur cluster + 2 Fe3+ + 2 H2O  (cytosol)
   Genes: none (spontaneous)

89. Iron-sulfur cluster repair
   [3Fe-4S] damaged iron-sulfur cluster + Fe2+ → [4Fe-4S] iron-sulfur cluster  (cytosol)
   Genes: WP_090746668.1 or WP_090747908.1